One subsystem of Path2Models BMID000000142613, a genome-scale metabolic model of Bacillus subtilis subsp. subtilis str. BAB-1: 1 reaction and 1 gene.
The model assigns no subsystems; reactions are grouped by the KEGG pathway of their KEGG reaction, so a group may be only a fragment of its pathway. Arrows are two-way because the pipeline did not curate directions.

1. dTDPglucose 4,6-hydro-lyase, EC 4.2.1.46
   H2O + dTDP-4-dehydro-6-deoxy-alpha-D-glucose <=> dTDP-alpha-D-glucose  (intracellular)
   Genes: I653_18560

Subsystem: Biosynthesis of vancomycin group antibiotics